ARG transport in Acinetobacter baumannii strain 470.2913
Subsystem of iCN718 strain model 470.2913, a genome-scale metabolic model of Acinetobacter baumannii strain 470.2913. It holds 3 reactions and 1 gene.

1. L arganine reversible transport via proton symport (ARGt2r)
   L-Arginine [extracellular space] + H+ [extracellular space] → L-Arginine [cytosol] + H+ [cytosol]

2. L-arginine transport via ABC system (ARGabc), EC 3.6.3.21
   L-Arginine [extracellular space] + ATP C10H12N5O13P3 [cytosol] + H2O [cytosol] → ADP C10H12N5O10P2 [cytosol] + L-Arginine [cytosol] + H+ [cytosol] + Phosphate [cytosol]

3. Arginine/ornithine antiporter (ARGORNt7)
   L-Arginine [extracellular space] + Ornithine [cytosol] → L-Arginine [cytosol] + Ornithine [extracellular space]
   Genes: ABAYE2872